One subsystem of AGORA 1.03 Escherichia albertii KF1, a genome-scale metabolic model of Escherichia albertii KF1: 20 reactions and 20 genes.

- L-aspartate(1-) + Water + O2 => Hydrogen peroxide + Ammonium + Oxaloacetate in the cytosol. L-aspartate oxidase (EC 1.4.3.16, 1.4.3.2), encoded by g.214925.CDS.3232.
- L-aspartate(1-) + Fumarate => proton + Iminoaspartate + Succinate in the cytosol. L-aspartate oxidase (EC 1.5.99), no gene assigned.
- Dihydroxyacetone phosphate + Iminoaspartate => 2 Water + hydrogenphosphate + quinolinate(2-) in the cytosol. quinolinate synthase (EC 2.5.1.72), encoded by g.214925.CDS.704.
- 2 proton + 5-Phospho-alpha-D-ribose 1-diphosphate + quinolinate(2-) => carbon dioxide + Nicotinate D-ribonucleotide + Diphosphate in the cytosol. Nicotinate-Nucleotide Diphosphorylase (Carboxylating) (EC 2.4.2.19), encoded by g.214925.CDS.1160.
- ATP + proton + Nicotinate D-ribonucleotide => Deamino-NAD+ + Diphosphate in the cytosol. Nicotinate-Nucleotide Adenylyltransferase (EC 2.7.7.1, 2.7.7.18), encoded by g.214925.CDS.402 or g.214925.CDS.402.
- ATP + Deamino-NAD+ + Ammonium => AMP + proton + Nicotinamide adenine dinucleotide + Diphosphate in the cytosol. NAD synthase (nh3) (EC 6.3.1.5, 6.3.5.1), encoded by g.214925.CDS.4142.
- ATP + Deamino-NAD+ + L-glutamine + Water => AMP + L-glutamate(1-) + proton + Nicotinamide adenine dinucleotide + Diphosphate in the cytosol. NAD Synthase (Glutamine-Hydrolysing) (EC 6.3.5.1), no gene assigned.
- 5,6-Dimethylbenzimidazole + Nicotinate D-ribonucleotide => N1-(5-Phospho-alpha-D-ribosyl)-5,6-dimethylbenzimidazole + proton + Nicotinate in the cytosol. Nicotinate-nucleotide dimethylbenzimidazole phosphoribosyltransferase (EC 2.4.2.21), encoded by g.214925.CDS.4236.
- proton + Nicotinate + 5-Phospho-alpha-D-ribose 1-diphosphate => Nicotinate D-ribonucleotide + Diphosphate in the cytosol. NAPRTase (EC 2.4.2.11), encoded by g.214925.CDS.868.
- Water + Nicotinate D-ribonucleotide => Nicotinate D-ribonucleoside + hydrogenphosphate in the cytosol. Nicotinate D-Ribonucleotide Phosphohydrolase (EC 3.1.3.-, 3.1.3.5), encoded by g.214925.CDS.629 or g.214925.CDS.378 or g.214925.CDS.135 or g.214925.CDS.939 or g.214925.CDS.276.
- proton + Nicotinate + alpha-D-Ribose 1-phosphate <=> Nicotinate D-ribonucleoside + hydrogenphosphate in the cytosol. nucleotide phosphatase (EC 2.4.2.1), encoded by g.214925.CDS.1027.
- L-aspartate(1-) + O2 => Hydrogen peroxide + proton + Iminoaspartate in the cytosol. L-aspartate oxidase (EC 1.4.3.16), encoded by g.214925.CDS.3232.
- ATP + Nicotinamide adenine dinucleotide => ADP + proton + Nicotinamide adenine dinucleotide phosphate in the cytosol. NAD Kinase (EC 2.7.1.23), encoded by g.214925.CDS.3891.
- dTTP + Nicotinamide adenine dinucleotide => dTDP + proton + Nicotinamide adenine dinucleotide phosphate in the cytosol. NAD kinase (dTTP) (EC 2.7.1.23), encoded by g.214925.CDS.3891.
- ATP + proton + NMN => Nicotinamide adenine dinucleotide + Diphosphate in the cytosol. nicotinamide-nucleotide adenylyltransferase (EC 2.7.7.1, 2.7.7.18), encoded by g.214925.CDS.1013 or g.214925.CDS.402.
- ADP + proton + NMN => ATP + N-Ribosylnicotinamide in the cytosol. NMN phosphatase, encoded by g.214925.CDS.1013 or g.214925.CDS.1670.
- hydrogenphosphate + N-Ribosylnicotinamide <=> proton + Nicotinamide + alpha-D-Ribose 1-phosphate in the cytosol. Purine-Nucleoside Phosphorylase (EC 2.4.2, 2.4.2.1), encoded by g.214925.CDS.1027.
- Water + Nicotinamide => Nicotinate + Ammonium in the cytosol. nicotinamidase (EC 3.5.1.19), encoded by g.214925.CDS.4523.
- Nicotinamide adenine dinucleotide + Nicotinamide adenine dinucleotide phosphate - reduced <=> Nicotinamide adenine dinucleotide - reduced + Nicotinamide adenine dinucleotide phosphate in the cytosol. NAD(P) transhydrogenase (B-specific), encoded by g.214925.CDS.2803 or g.214925.CDS.3975 or g.214925.CDS.4506.
- 2 proton [extracellular space] + Nicotinamide adenine dinucleotide - reduced [cytosol] + Nicotinamide adenine dinucleotide phosphate [cytosol] => 2 proton [cytosol] + Nicotinamide adenine dinucleotide [cytosol] + Nicotinamide adenine dinucleotide phosphate - reduced [cytosol]. NAD(P) transhydrogenase (EC 1.6.1.1), encoded by (g.214925.CDS.4506 and g.214925.CDS.3975) or g.214925.CDS.2803.

Genes: g.214925.CDS.3232, g.214925.CDS.3891, g.214925.CDS.4142, g.214925.CDS.868, g.214925.CDS.1013, g.214925.CDS.402, g.214925.CDS.1670, g.214925.CDS.4523, g.214925.CDS.4236, g.214925.CDS.1160, g.214925.CDS.1027, g.214925.CDS.629, g.214925.CDS.378, g.214925.CDS.135, g.214925.CDS.939, g.214925.CDS.276, g.214925.CDS.704, g.214925.CDS.2803, g.214925.CDS.3975, g.214925.CDS.4506

Subsystem: NAD metabolism